Amino Acid Metabolism in an organism or community that the file does not name
Subsystem of CHCC6086 (Chrats-Melkonian/mi_cheese), a genome-scale metabolic model of an organism or community that the file does not name. It holds 3 reactions and 4 genes.
The model file names no subsystems; reactions are grouped by the subsystem or pathway that their identifiers have in BiGG, VMH, KEGG or MetaCyc, so a group may be only a fragment of its pathway.

1. L-alanine dehydrogenase, EC 1.4.1.1
   L-Alanine + H2O + Nicotinamide adenine dinucleotide -> H+ + Nicotinamide adenine dinucleotide - reduced + Ammonium + Pyruvate  (cytosol)
   Genes: CHCC6086_ID_11_232 or CHCC6086_ID_2_50

2. Pyridoxal-5-phosphate synthase
   Glyceraldehyde 3-phosphate + L-Glutamine + Alpha-D-Ribose 5-phosphate -> L-Glutamate + H+ + 3 H2O + Phosphate + Pyridoxal 5'-phosphate  (cytosol)

3. Ornithine transacetylase, EC 2.3.1.35
   N2-Acetyl-L-ornithine + L-Glutamate <-> N-Acetyl-L-glutamate + Ornithine  (cytosol)
   Genes: CHCC6086_ID_23_53 or CHCC6086_ID_3_63